Path2Models BMID000000141924: Naphthalene degradation
Organism: Salmonella paratyphi C (strain RKS4594)
6 reactions and 6 genes.
The model assigns no subsystems; reactions are grouped by the KEGG pathway of their KEGG reaction, so a group may be only a fragment of its pathway. Arrows are two-way because the pipeline did not curate directions.

1. salicylate,NADH:oxygen oxidoreductase (1-hydroxylating, decarboxylating), EC 1.14.13.1
   2 H(+) + NADH(2-) + salicylate + dioxygen <-> CO(2) + catechol + H2O + NAD(+)  (intracellular)
   Genes: SPC_1527 or MetaCyc_GH9O_839_MONOMER

2. salicylate,NADH:oxygen oxidoreductase (1-hydroxylating,decarboxylating), EC 1.14.13.1
   H(+) + H(+) + NADH(2-) + dioxygen + 3-methylsalicylate <-> 3-methylcatechol + CO(2) + H2O + NAD(+)  (intracellular)
   Genes: SPC_1527

3. salicylate,NADH:oxygen oxidoreductase (1-hydroxylating,decarboxylating), EC 1.14.13.1
   H(+) + H(+) + NADH(2-) + dioxygen + 4-Hydroxymethylsalicylate <-> 4-Hydroxymethylcatechol + CO(2) + H2O + NAD(+)  (intracellular)
   Genes: SPC_1527

4. salicylate,NADH:oxygen oxidoreductase (1-hydroxylating,decarboxylating), EC 1.14.13.1
   2 H(+) + NADH(2-) + dioxygen + 4-methylsalicylate <-> CO(2) + H2O + NAD(+) + 4-methylcatechol  (intracellular)
   Genes: SPC_1527 or MetaCyc_GH9O_839_MONOMER

5. 1-hydroxymethylnaphthalene:NAD+ oxidoreductase, EC 1.1.1.1
   H(+) + NADH(2-) + 1-naphthaldehyde <-> (1-naphthyl)methanol + NAD(+)  (intracellular)
   Genes: SPC_1980 or SPC_2108 or SPC_2171 or SPC_4148

6. (2-naphthyl)methanol:NAD+ oxidoreductase, EC 1.1.1.1, 1.1.1.90
   H(+) + NADH(2-) + 2-naphthaldehyde <-> (2-naphthyl)methanol + NAD(+)  (intracellular)
   Genes: SPC_1980 or SPC_2108 or SPC_2171 or SPC_4148